1408268.58 (emmamglass/Bacterial_Pathogens_GENRE_Database): Nicotinate and nicotinamide metabolism
Organism: Corynebacterium ulcerans FRC58
15 reactions and 15 genes.
The model file names no subsystems; reactions are grouped by the subsystem or pathway that their identifiers have in BiGG, VMH, KEGG or MetaCyc, so a group may be only a fragment of its pathway.
The model names genes by KEGG entries, such as cuc:CULC809_00594. These are probably homologs, not this organism's own genes.

1. NAD diphosphatase (rxn38181_c), EC 3.6.1.22, 3.6.1.9
   H2O + NAD -> Nicotinamide ribonucleotide + AMP + 2 H+  (cytosol)
   Genes: mpa:MAP_3299c or cuc:CULC809_00594

2. Atp:Nicotinamide-Nucleotide Adenylyltransferase, Nucleus (rxn35311_c), EC 2.7.7.1, 2.7.7.18
   ATP + Nicotinamide ribonucleotide <-> NAD + PPi  (cytosol)
   Genes: cul:CULC22_01736 or mul:MUL_3692

3. Nicotinamide-D-ribonucleotide amidohydrolase (rxn01669_c), EC 3.5.1.42
   H2O + Nicotinamide ribonucleotide <-> NH3 + Nicotinate ribonucleotide  (cytosol)
   Genes: cun:Cul210932_1436

4. Deamino-NAD+ nucleotidohydrolase (rxn02154_c), EC 3.6.1.22, 3.6.1.9
   Deamido-NAD + H2O <-> Nicotinate ribonucleotide + AMP + 2 H+  (cytosol)
   Genes: mpa:MAP_3299c or cuc:CULC809_00594

5. Atp:Nicotinamide-Nucleotide Adenylyltransferase, Nucleus (rxn35310_c), EC 2.7.7.1, 2.7.7.18
   ATP + Nicotinate ribonucleotide -> PPi + Deamido-NAD  (cytosol)
   Genes: cul:CULC22_01736 or mul:MUL_3692

6. Nad(+) Synthetase (rxn32216_c), EC 6.3.1.5, 6.3.5.1
   ATP + NH3 + Deamido-NAD -> NAD + PPi + AMP + 2 H+  (cytosol)
   Genes: cuq:Cul210931_1754

7. Nicotinate Phosphoribosyltransferase (rxn31946_c), EC 2.4.2.11
   PPi + Nicotinate ribonucleotide <-> PRPP + Niacin  (cytosol)
   Genes: cuc:CULC809_01734 or aaxa:NCTC10138_01451

8. Nicotinamidase (rxn38280_c), EC 3.5.1.19, 3.5.1.4
   Nicotinamide + H2O <-> NH3 + Niacin  (cytosol)
   Genes: cul:CULC22_01813

9. Nicotinate D-ribonucleoside:orthophosphate ribosyltransferase (rxn01647_c), EC 2.4.2.1
   Nicotinate D-ribonucleoside + Phosphate <-> H+ + Niacin + Ribose 1-phosphate  (cytosol)
   Genes: cul:CULC22_00209

10. N-Ribosylnicotinamide:orthophosphate ribosyltransferase (rxn01646_c), EC 2.4.2.1
   N-Ribosylnicotinamide + Phosphate <-> H+ + Nicotinamide + Ribose 1-phosphate  (cytosol)
   Genes: cul:CULC22_00209

11. Nicotinate D-ribonucleotide phosphohydrolase (rxn02400_c), EC 3.1.3.5
   H2O + Nicotinate ribonucleotide -> Phosphate + Nicotinate D-ribonucleoside  (cytosol)
   Genes: bln:Blon_2163

12. Nicotinamide ribonucleotide phosphohydrolase (rxn30860_c), EC 3.1.3.5
   H2O + Nicotinamide ribonucleotide <-> Phosphate + N-Ribosylnicotinamide  (cytosol)
   Genes: bln:Blon_2163

13. N-ribosylnicotinamide ribohydrolase (rxn15165_c), EC 3.2.2.-, 3.2.2.1
   H2O + N-Ribosylnicotinamide -> beta-D-Ribofuranose + H+ + Nicotinamide  (cytosol)
   Genes: cuq:Cul210931_1337 or cul:CULC22_02001

14. Rxnbwi-19.X (rxn38696_c), EC 2.7.1.23
   ATP + NAD <-> NADP + ADP + H+  (cytosol)
   Genes: cul:CULC22_01035

15. Quinolinate Synthase (rxn20661_c), EC 2.5.1.72
   Iminoaspartate + Glycerone-phosphate -> Quinolinate + 2 H2O + Phosphate + H+  (cytosol)
   Genes: saga:M5M_19155